Path2Models BMID000000141558: Histidine metabolism
Organism: Neisseria lactamica (strain 020-06)
10 reactions and 18 genes.
The model assigns no subsystems; reactions are grouped by the KEGG pathway of their KEGG reaction, so a group may be only a fragment of its pathway. Arrows are two-way because the pipeline did not curate directions.

1. 1-(5-phospho-D-ribosyl)-ATP:diphosphate phospho-alpha-D-ribosyl-transferase (MNXR55088_i), EC 2.4.2.17
   ATP + 5-phosphoribosyl diphosphate <=> diphosphate(3-) + 1-(5-phospho-D-ribosyl)-ATP  (intracellular)
   Genes: NLA_14170 or NLA_7040 or MetaCyc_GJ91_1447_MONOMER or MetaCyc_GJ91_738_MONOMER

2. Phosphoribosyl-ATP pyrophosphohydrolase (MNXR4426_i), EC 3.6.1.31
   H(+) + diphosphate(3-) + 1-(5-phosphoribosyl)-5'-AMP <=> 1-(5-phospho-D-ribosyl)-ATP + H2O  (intracellular)
   Genes: NLA_16300 or MetaCyc_GJ91_1630_MONOMER

3. 5-Amino-2-oxopentanoate:2-oxoglutarate aminotransferase (MNXR31722_i), EC 2.6.1.9
   3-(imidazol-4-yl)-2-oxopropyl phosphate(2-) + L-glutamate <=> L-histidinol phosphate(1-) + 2-oxoglutarate  (intracellular)
   Genes: NLA_7010 or MetaCyc_GJ91_735_MONOMER

4. L-Histidinol-phosphate phosphohydrolase (MNXR2969_i), EC 3.1.3.15
   L-histidinol(1+) + phosphate <=> L-histidinol phosphate(1-) + H2O  (intracellular)
   Genes: MetaCyc_GJ91_734_MONOMER

5. D-erythro-1-(Imidazol-4-yl)glycerol 3-phosphate hydro-lyase (MNXR3090_i), EC 4.2.1.19
   3-(imidazol-4-yl)-2-oxopropyl phosphate(2-) + H2O <=> D-erythro-1-(imidazol-4-yl)glycerol 3-phosphate(2-)  (intracellular)
   Genes: NLA_7000 or MetaCyc_GJ91_734_MONOMER

6. R04558 (MNXR31741_i), EC 2.4.2.-, 4.1.3.-
   H(+) + D-erythro-1-(imidazol-4-yl)glycerol 3-phosphate(2-) + 5-amino-1-(5-phospho-D-ribosyl)imidazole-4-carboxamide(2-) + L-glutamate <=> 5-[(5-phospho-1-deoxy-D-ribulos-1-ylimino)methylamino]-1-(5-phospho-D-ribosyl)imidazole-4-carboxamide + L-glutamine zwitterion  (intracellular)
   Genes: NLA_16030 or NLA_16010 or MetaCyc_GJ91_1629_MONOMER

7. N-(5'-Phospho-D-ribosylformimino)-5-amino-1- (5''-phospho-D-ribosyl)-4-imidazolecarboxamide ketol-isomerase (MNXR4439_i), EC 5.3.1.16
   1-(5-phospho-D-ribosyl)-5-[(5-phospho-D-ribosylamino)methylideneamino]imidazole-4-carboxamide(4-) <=> 5-[(5-phospho-1-deoxy-D-ribulos-1-ylimino)methylamino]-1-(5-phospho-D-ribosyl)imidazole-4-carboxamide  (intracellular)
   Genes: NLA_16020 or MetaCyc_GJ91_1628_MONOMER

8. 1-(5-phospho-D-ribosyl)-AMP 1,6-hydrolase (MNXR4424_i), EC 3.5.4.19
   1-(5-phospho-D-ribosyl)-5-[(5-phospho-D-ribosylamino)methylideneamino]imidazole-4-carboxamide(4-) <=> 1-(5-phosphoribosyl)-5'-AMP + H2O  (intracellular)
   Genes: NLA_16040 or MetaCyc_GJ91_1630_MONOMER

9. L-histidinal:NAD+ oxidoreductase (MNXR59227_i), EC 1.1.1.23
   H2O + L-histidinal + NAD(+) <=> 2 H(+) + NADH(2-) + L-histidine zwitterion  (intracellular)
   Genes: NLA_7020 or MetaCyc_GJ91_736_MONOMER

10. L-Histidinol:NAD+ oxidoreductase (MNXR58251_i), EC 1.1.1.23
   H(+) + NADH(2-) + L-histidinal <=> L-histidinol(1+) + NAD(+)  (intracellular)
   Genes: NLA_7020 or MetaCyc_GJ91_736_MONOMER

Genes: NLA_14170, NLA_7040, MetaCyc_GJ91_1447_MONOMER, MetaCyc_GJ91_738_MONOMER, NLA_7020, MetaCyc_GJ91_736_MONOMER, NLA_7010, MetaCyc_GJ91_735_MONOMER, NLA_7000, MetaCyc_GJ91_734_MONOMER, NLA_16020, MetaCyc_GJ91_1628_MONOMER, NLA_16040, MetaCyc_GJ91_1630_MONOMER, NLA_16300, NLA_16030, NLA_16010, MetaCyc_GJ91_1629_MONOMER